O-Antigen nucleotide sugar biosynthesis - Streptococcus equi subsp. zooepidemicus MGCS10565
KEGG pathway sez00541
Organism: Streptococcus equi subsp. zooepidemicus MGCS10565 (Prokaryotes > Bacteria > Bacilli > Streptococcus)
Genes are placed on KEGG's reference pathway by orthology. The organism may not use every step.
Class: Metabolism > Glycan biosynthesis and metabolism

## dTDP-L-Rha biosynthesis, Glc-1P => dTDP-L-Rha (module M00793, complete in this genome)
1. D-Glucose 1-phosphate => dTDP-glucose. dTTP + D-Glucose 1-phosphate <=> Diphosphate + dTDP-glucose (R02328, EC 2.7.7.24). Catalysed by glucose-1-phosphate thymidylyltransferase: rmlA (Sez_1238).
2. dTDP-glucose => dTDP-4-oxo-6-deoxy-D-glucose. dTDP-glucose <=> dTDP-4-oxo-6-deoxy-D-glucose + H2O (R06513, EC 4.2.1.46). Catalysed by dTDP-glucose 4,6-dehydratase: rmlB (Sez_1236).
3. dTDP-4-oxo-6-deoxy-D-glucose <=> dTDP-4-dehydro-beta-L-rhamnose (R06514, EC 5.1.3.13). Catalysed by dTDP-4-dehydrorhamnose 3,5-epimerase: rmlC (Sez_1237).
4. dTDP-4-dehydro-beta-L-rhamnose => dTDP-L-rhamnose. dTDP-L-rhamnose + NADP+ <=> dTDP-4-dehydro-beta-L-rhamnose + NADPH + H+ (R02777, EC 1.1.1.133). Catalysed by dTDP-4-dehydrorhamnose reductase: Sez_0837.

## Further reactions
* UDP-glucose => UDP-glucuronate. UDP-glucose + H2O + 2 NAD+ <=> UDP-glucuronate + 2 NADH + 2 H+ (R00286, EC 1.1.1.22). Catalysed by UDPglucose 6-dehydrogenase: hasB (Sez_0200).
* N-Acetylneuraminate => N-Acetyl-D-mannosamine. N-Acetylneuraminate <=> N-Acetyl-D-mannosamine + Pyruvate (R01811, EC 4.1.3.3). Catalysed by N-acetylneuraminate lyase: nanA (Sez_0251).
* D-Glucose 1-phosphate <=> UDP-glucose. UTP + D-Glucose 1-phosphate <=> Diphosphate + UDP-glucose (R00289, EC 2.7.7.9). Catalysed by UTP--glucose-1-phosphate uridylyltransferase: hasC.1 (Sez_0201), hasC.2 (Sez_0216).
* N-Acetyl-alpha-D-glucosamine 1-phosphate => UDP-N-acetyl-alpha-D-glucosamine. UTP + N-Acetyl-alpha-D-glucosamine 1-phosphate <=> Diphosphate + UDP-N-acetyl-alpha-D-glucosamine (R00416, EC 2.7.7.23). Catalysed by bifunctional UDP-N-acetylglucosamine pyrophosphorylase / glucosamine-1-phosphate N-acetyltransferase: glmU (Sez_0202), gcaD (Sez_1474).

## Modules complete in this genome
* dTDP-L-Rha biosynthesis, Glc-1P => dTDP-L-Rha (M00793)
